Path2Models BMID000000142731: Glycerophospholipid metabolism
Organism: Helicobacter pylori (strain India7)
19 reactions and 12 genes.
The model assigns no subsystems; reactions are grouped by the KEGG pathway of their KEGG reaction, so a group may be only a fragment of its pathway. Arrows are two-way because the pipeline did not curate directions.

- H(+) + CMP + 3-sn-phosphatidyl-L-serine ⇌ a CDP-diacylglycerol + L-serine in the intracellular. CDP-diacylglycerol:L-serine 3-phosphatidyltransferase (EC 2.7.8.8), encoded by HPIN_01740.
- H(+) + diphosphate(3-) + a CDP-diacylglycerol ⇌ H(+) + a 1,2-diacylglycerol-3-phosphate + CTP(3-) in the intracellular. CTP:phosphatidate cytidyltransferase (EC 2.7.7.41), encoded by HPIN_00940.
- a 1,2-diacylglycerol-3-phosphate + CoA ⇌ 1-acyl-sn-glycerol 3-phosphate + acyl-CoA in the intracellular. acyl-CoA:1-acyl-sn-glycerol-3-phosphate 2-O-acyltransferase (EC 2.3.1.51), encoded by HPIN_07090.
- CoA + 1-acyl-sn-glycerol 3-phosphate ⇌ acyl-CoA + sn-glycerol 3-phosphate(2-) in the intracellular. acyl-CoA:sn-glycerol-3-phosphate 1-O-acyltransferase (EC 2.3.1.15), encoded by HPIN_05960 or HPIN_07565.
- H(+) + NADH(2-) + glycerone phosphate ⇌ sn-glycerol 3-phosphate(2-) + NAD(+) in the intracellular. sn-Glycerol-3-phosphate:NAD+ 2-oxidoreductase (EC 1.1.1.261, 1.1.1.8, 1.1.1.94), encoded by HPIN_04910.
- H(+) + NADPH + glycerone phosphate ⇌ NADP(+) + sn-glycerol 3-phosphate(2-) in the intracellular. sn-Glycerol-3-phosphate:NADP+ 2-oxidoreductase (EC 1.1.1.261, 1.1.1.94), encoded by HPIN_04910.
- H2O + 3-(3-sn-phosphatidyl)-sn-glycerol 1-phosphate ⇌ sn-glycerol 3-phosphate(2-) + phosphate in the intracellular. Phosphatidylglycerophosphate phosphohydrolase (EC 3.1.3.27), encoded by HPIN_02950.
- H(+) + CMP + 3-(3-sn-phosphatidyl)-sn-glycerol 1-phosphate ⇌ a CDP-diacylglycerol + sn-glycerol 3-phosphate(2-) in the intracellular. CDP-diacylglycerol:sn-glycerol-3-phosphate 3-phosphatidyltransferase (EC 2.7.8.5), encoded by HPIN_02015.
- H2O + a CDP-diacylglycerol ⇌ 2 H(+) + a 1,2-diacylglycerol-3-phosphate + CMP in the intracellular. CDP-diacylglycerol phosphatidylhydrolase (EC 3.6.1.26), encoded by HPIN_02260.
- H(+) + a 1,2-diacylglycerol-3-phosphate + ADP ⇌ ATP + 1,2-diacyl-sn-glycerol in the intracellular. ATP:1,2-diacylglycerol 3-phosphotransferase (EC 2.7.1.107), encoded by HPIN_03140.
- 1,2-diacyl-sn-glycerol + phosphate ⇌ a 1,2-diacylglycerol-3-phosphate + H2O in the intracellular. 1,2-diacyl-sn-glycerol 3-phosphate phosphohydrolase (EC 3.1.3.4, 3.1.3.81), encoded by HPIN_03140.
- H(+) + a 1,2-diacylglycerol-3-phosphate + CDP ⇌ 1,2-diacyl-sn-glycerol + CTP(3-) in the intracellular. CTP:1,2-diacyl-sn-glycerol 3-phosphotransferase (EC 2.7.1.174), encoded by HPIN_03140.
- ethanolamine + 3-sn-phosphatidyl-L-serine ⇌ sn-glycero-3-phosphoethanolamine zwitterion + L-serine in the intracellular. L-1-phosphatidylethanolamine:L-serine phosphatidyltransferase (EC 2.7.8.29), encoded by HPIN_07130.
- H2O + sn-glycero-3-phosphoethanolamine zwitterion ⇌ H(+) + fatty acid anion + 1-acyl-sn-glycero-3-phosphoethanolamine in the intracellular. Phosphatidylethanolamine 2-acylhydrolase (EC 3.1.1.4), encoded by HPIN_04400.
- H(+) + 2-acylglycerophosphocholine + fatty acid anion ⇌ H(+) + a 1,2-diacyl-sn-glycero-3-phosphocholine + H2O in the intracellular. Phosphatidylcholine 1-acylhydrolase (EC 3.1.1.32), encoded by HPIN_04400.
- H(+) + fatty acid anion + 1-acylglycerophosphocholine ⇌ H(+) + a 1,2-diacyl-sn-glycero-3-phosphocholine + H2O in the intracellular. Phosphatidylcholine 2-acylhydrolase (EC 3.1.1.4), encoded by HPIN_04400.
- H2O + 3-sn-phosphatidyl-L-serine ⇌ 2-acyl-sn-glycero-3-phosphoserine + fatty acid anion in the intracellular. Phosphatidylserine 1-acylhydrolase (EC 3.1.1.32), encoded by HPIN_04400.
- H2O + sn-glycero-3-phosphoethanolamine zwitterion ⇌ H(+) + fatty acid anion + 2-acyl-sn-glycero-3-phosphoethanolamine in the intracellular. Phosphatidylethanolamine 1-acylhydrolase (EC 3.1.1.32), encoded by HPIN_04400.
- H(+) + 3-sn-phosphatidyl-L-serine ⇌ CO(2) + sn-glycero-3-phosphoethanolamine zwitterion in the intracellular. Phsophatidyl-L-serine carboxy-lyase (EC 4.1.1.65), encoded by HPIN_07130.